One subsystem of AGORA2 Salmonella enterica subsp enterica serovar Enteritidis str 22510 1, a genome-scale metabolic model of Salmonella enterica subsp enterica serovar Enteritidis str 22510 1, version 2.01: 23 reactions and 17 genes.

- 2 ATP + L-glutamine + H2O + Bicarbonate -> 2 ADP + Carbamoyl phosphate + L-glutamate + 2 H+ + phosphate in the cytosol. Carbamoyl-Phosphate Synthase (Glutamine-Hydrolysing) (EC 6.3.5.5), encoded by 926037.3.1981_4.peg or 926037.3.1982_1.peg.
- L-aspartate + Carbamoyl phosphate -> N-Carbamoyl-L-aspartate + H+ + phosphate in the cytosol. aspartate carbamoyltransferase (EC 2.1.3.2), encoded by 926037.3.3282_5.peg.
- (S)-dihydroorotate + H2O <-> N-Carbamoyl-L-aspartate + H+ in the cytosol. Dihydroorotase (EC 3.5.2.3), encoded by 926037.3.2213_6.peg.
- ATP + L-glutamine + H2O + UTP -> ADP + CTP + L-glutamate + 2 H+ + phosphate in the cytosol. CTP Synthase (Glutamine) (EC 6.3.4.2), encoded by 926037.3.4415_19.peg.
- (S)-dihydroorotate + Ubiquinone-8 -> Orotate + Ubiquinol-8 in the cytosol. dihydoorotic acid dehydrogenase (quinone8) (EC 1.3.5.2), encoded by 926037.3.1201_12.peg.
- Orotate + 5-Phospho-alpha-D-ribose 1-diphosphate -> Orotidine 5-phosphate + Diphosphate in the cytosol. Orotidine-5-phosphate pyrophosphate phosphoribosyltransferase (EC 2.4.2.10), encoded by 926037.3.3612_13.peg.
- H+ + Orotidine 5-phosphate -> CO2 + UMP in the cytosol. Orotidine-5-Phosphate Decarboxylase (EC 4.1.1.23), encoded by 926037.3.2812_14.peg.
- (S)-dihydroorotate + Menaquinone 8 -> Menaquinol 8 + Orotate in the cytosol. dihydroorotic acid (menaquinone-8) (EC 1.3.5.2), encoded by 926037.3.1201_12.peg.
- ATP + Uridine -> ADP + H+ + UMP in the cytosol. Uridine Kinase (ATP:Uridine) (EC 2.7.1.213, 2.7.1.48), encoded by SEEE5101_RS27785.
- Cytidine + dCTP -> CMP + dCDP + H+ in the cytosol. cytidine kinase (dCTP:Cytidine) (EC 2.7.1.48), encoded by SEEE5101_RS27785.
- Cytidine + dUTP -> CMP + dUDP + H+ in the cytosol. cytidine kinase (dUTP:Cytidine) (EC 2.7.1.48), encoded by SEEE5101_RS27785.
- Cytidine + dATP -> CMP + dADP + H+ in the cytosol. cytidine kinase (dATP:Cytidine) (EC 2.7.1.48), encoded by SEEE5101_RS27785.
- Cytidine + dGTP -> CMP + dGDP + H+ in the cytosol. cytidine kinase (dGTP:Cytidine) (EC 2.7.1.48), encoded by SEEE5101_RS27785.
- Cytidine + dTTP -> CMP + dTDP + H+ in the cytosol. cytidine kinase (dTTP:Cytidine) (EC 2.7.1.48), encoded by SEEE5101_RS27785.
- GTP + Uridine -> GDP + H+ + UMP in the cytosol. uridine kinase (GTP:Uridine) (EC 2.7.1.48), encoded by SEEE5101_RS27785.
- ITP(3-) + Uridine -> H+ + IDP(3-) + UMP in the cytosol. uridine kinase (ITP:Uridine) (EC 2.7.1.48), encoded by SEEE5101_RS27785.
- Uridine + UTP -> H+ + UDP + UMP in the cytosol. uridine kinase (UTP:Uridine) (EC 2.7.1.48), encoded by SEEE5101_RS27785.
- dCTP + Uridine -> dCDP + H+ + UMP in the cytosol. uridine kinase (dCTP:Uridine) (EC 2.7.1.48), encoded by SEEE5101_RS27785.
- dUTP + Uridine -> dUDP + H+ + UMP in the cytosol. uridine kinase (dUTP:Uridine) (EC 2.7.1.48), encoded by SEEE5101_RS27785.
- dATP + Uridine -> dADP + H+ + UMP in the cytosol. uridine kinase (dATP:Uridine) (EC 2.7.1.48), encoded by SEEE5101_RS27785.
- dGTP + Uridine -> dGDP + H+ + UMP in the cytosol. uridine kinase (dGTP:Uridine) (EC 2.7.1.48), encoded by SEEE5101_RS27785.
- dTTP + Uridine -> dTDP + H+ + UMP in the cytosol. uridine kinase (dTTP:Uridine) (EC 2.7.1.48), encoded by SEEE5101_RS27785.
- alpha-D-Ribose 5-phosphate + uracil <-> H2O + Pseudouridine 5-phosphate in the cytosol. yUMP synthetase (EC 4.2.1.70), encoded by (SEEE5101_RS25315 and SEEE5101_RS39850) or (SEEE5101_RS33225 and SEEE5101_RS34540 and SEEE5101_RS34285 and SEEE5101_RS42195 and SEEE5101_RS27300 and SEEE5101_RS37015).

Subsystem: Pyrimidine synthesis